One subsystem of Path2Models BMID000000142123, a genome-scale metabolic model of Chlamydia trachomatis serovar D (strain D-LC): 3 reactions and 3 genes.
The model assigns no subsystems; reactions are grouped by the KEGG pathway of their KEGG reaction, so a group may be only a fragment of its pathway. Arrows are two-way because the pipeline did not curate directions.

- H(+) + ADP + phosphate + UDP-N-acetylmuramoyl-L-alanyl-D-glutamate(4-) <-> UDP-N-acetylmuramoyl-L-alaninate(3-) + ATP + D-glutamate in the intracellular. UDP-N-acetylmuramoyl-L-alanine:D-glutamate ligase(ADP-forming) (EC 6.3.2.9), encoded by CTDLC_0758 or MetaCyc_GJU4_807_MONOMER. KEGG R02783.
- L-glutamate <-> D-glutamate in the intracellular. glutamate racemase (EC 5.1.1.3), no gene assigned. KEGG R00260.
- H(+) + UDP-N-acetylmuramoyl-L-alaninate(3-) + ADP + phosphate <-> ATP + L-alanine zwitterion + UDP-N-acetyl-alpha-D-muramate in the intracellular. UDP-N-acetylmuramate:L-alanine ligase (ADP-forming) (EC 6.3.2.8), encoded by MetaCyc_GJU4_811_MONOMER. KEGG R03193.

Subsystem: D-Glutamine and D-glutamate metabolism